Reference model bsub: Exchange and demand reactions
Organism: Bacillus subtilis subsp. subtilis str. 168
229 reactions.

Boundary reactions, extra_organism, leaves the system: 2 Dehydro 3 deoxy D gluconate; 2 Hydroxymethyl phenol; D Glycerate 2 phosphate; 2 Phosphoglycolate; 3 aminobutanoic acid; 3 AMP; 3 CMP; Guanosine 3 phosphate; 3 Phospho D glycerate; 3 UMP; 4 Aminobutanoate; 5 Methylthio D ribose; 6 Phospho D gluconate; alpha L Arabinan; L Cysteate; L Arabinitol; Acetate; Acetoacetate; N Acetyl D glucosamine; N Acetyl D mannosamine; N Acetylneuraminate; R Acetoin; Adenine; Adenosine; 2 Oxoglutarate; beta Alanine; D Alanine; ala L Thr L; ala L asp L; L Alanine; Ala Gln; ala L glu L; L alanylglycine; Ala His; Ala Leu; D Alanyl D alanine; Allantoin; AMP; Mature Bacillus subtilis amylase; Antimonite; D Arabinose; L Arabinose; Arbutin; L Arginine; L Arginine phosphate; ARSENOBETAINE; Arsenate; arsenite; L Asparagine; L Aspartate; Bile acid; R R 2 3 Butanediol; butanesulfonate; Cob II alamin; Cadmium; cellobiose; Cys Gly; Chitobiose; Choline; Choline sulfate; Chorismate; Citrate; L Citrulline; CMP; Co2; L Carnitine; chromate; Cytosine; crotonobetaine; Cu2; D Cysteine; L Cysteine; L Cystine; Cytidine; Deoxyadenosine; Deoxycytidine; Dextrin; Dihydroxyacetone; Diacetyl; Djenkolate; Deoxyribose; dTMP; ectoine; Ethanolamine; ethanesulfonate; Ethanol; Fe2; Ferrichrome; Ferroxamine; Folate; Formate; D Fructose; Fumarate; D Glucose 1 phosphate; D Glucose 6 phosphate; D Galactose; D Galactarate; Galactitol; D Galacturonate; D Glucosamine 6 phosphate; D Glucosamine; gamma butyrobetaine; D Gluconate; D Glucarate; D Glucuronate; L Glutamine; D Glutamate; L Glutamate; Glyoxylate; gly asn L; gly asp L; Glycine; Gly Gln; gly glu L; Gly Met; gly pro L; Glycine betaine; sn Glycerol 3 phosphate; Glycerol; Glycolate; glycogen; GMP; Guanosine; Oxidized glutathione; Reduced glutathione; Guanine; Hydrogen peroxide; hexanesulfonate; Mercury charged 2; L Histidine; Hydroquinone; Hypoxanthine; Isocitrate; L Isoleucine; myo Inositol; Inosine; Isethionate; L Lactate; Lanthionine; Lactose; L Leucine; Lipoate; L Lysine; alpha Methyl D glucoside; D Malate; L Malate; Maltose; Maltotriose; D Mannose 1 phosphate; D Mannose 6 phosphate.
Boundary reactions, extra_organism, leaves the system: D Mannose; beta Methylglucoside; Melibiose; Methanol; D Methionine; met L ala L; L Methionine; L methionine R oxide; L Methionine S oxide; Mn2; D Mannitol; Molybdate; MOPS; Methanesulfonate; Nicotinate; Ni2; Nitrite; Nitrate; L Ornithine; Palatinose; Phosphoenolpyruvate; L Phenylalanine; R Pantothenate; Propionate; Diphosphate; L Proline; proline betaine; D O Phosphoserine; O Phospho L serine; Puromycin; Pyruvate; Raffinose; D Ribose; Riboflavin; L Rhamnose; Salicin; D Sorbitol; D Serine; L Serine; Spermidine; L Sorbose; Starch; Mature Bacillus subtilis subtilisin; Succinate; Sucrose; Sulfoacetate; Taurine; Thioglycolate; L Threonine; Thymine; Thymidine; Trimetaphosphate; Trehalose; L Tryptophan; L Tyrosine; UMP; Uracil; Urate; Urea; Uridine; L Valine; Xanthine; Xanthosine; D Xylose; Zinc; D Fructose 6 phosphate.
Boundary reactions, extra_organism, both ways: Calcium; CO2; Fe3; D Glucose; H2O; H; K; Mg; Sodium; Ammonium; Phosphate; Sulfate.
Boundary reactions, extra_organism, enters the system: O2.